Pyruvate Metabolism in Escherichia coli str. K-12 substr. MG1655
Subsystem of annotated_iML1515_irreversible_V0_AlterDfv2 (MauxFear/MAFBA), a genome-scale metabolic model of Escherichia coli str. K-12 substr. MG1655. It holds 16 reactions and 37 genes.

- H+ + Oxaloacetate → Pyruvate + CO2 in the cytosol. Oxaloacetate decarboxylase (EC 4.1.2.14), encoded by eda.
- Pyruvate + Coenzyme A → Acetyl-CoA + Formate in the cytosol. Pyruvate formate lyase (EC 2.3.1.54), encoded by (pflA and pflB) or (pflA and tdcE) or (pflD and pflC) or (pflA and pflB and grcA).
- Acetyl-CoA + Phosphate → Acetyl phosphate + Coenzyme A in the cytosol. Phosphotransacetylase (EC 2.3.1.8), encoded by pta or eutD.
- Acetyl phosphate + Coenzyme A → Acetyl-CoA + Phosphate in the cytosol. Phosphotransacetylase (EC 2.3.1.8), encoded by pta or eutD.
- H+ + Acetyl-CoA + Nicotinamide adenine dinucleotide - reduced → Nicotinamide adenine dinucleotide + Coenzyme A + Acetaldehyde in the cytosol. Acetaldehyde dehydrogenase (acetylating) (EC 1.2.1.10), encoded by mhpF or adhE.
- Nicotinamide adenine dinucleotide + Coenzyme A + Acetaldehyde → H+ + Acetyl-CoA + Nicotinamide adenine dinucleotide - reduced in the cytosol. Acetaldehyde dehydrogenase (acetylating) (EC 1.2.1.10), encoded by mhpF or adhE.
- H+ + 2 Flavodoxin reduced + Acetyl-CoA + CO2 → 2 Flavodoxin semi oxidized + Pyruvate + Coenzyme A in the cytosol. Pyruvate synthase (EC 1.2.7.-), encoded by (ydbK and fldA) or (ydbK and fldB).
- 2 Flavodoxin semi oxidized + Pyruvate + Coenzyme A → H+ + 2 Flavodoxin reduced + Acetyl-CoA + CO2 in the cytosol. Pyruvate synthase (EC 1.2.7.-), encoded by (ydbK and fldA) or (ydbK and fldB).
- H+ + Pyruvate + Nicotinamide adenine dinucleotide - reduced → Nicotinamide adenine dinucleotide + D-Lactate in the cytosol. D-lactate dehydrogenase (EC 1.1.1.28), encoded by ldhA.
- Nicotinamide adenine dinucleotide + D-Lactate → H+ + Pyruvate + Nicotinamide adenine dinucleotide - reduced in the cytosol. D-lactate dehydrogenase (EC 1.1.1.28), encoded by ldhA.
- H+ + Acetaldehyde + Nicotinamide adenine dinucleotide - reduced → Nicotinamide adenine dinucleotide + Ethanol in the cytosol. Alcohol dehydrogenase (ethanol) (EC 1.1.1.1), encoded by adhE or adhP.
- Nicotinamide adenine dinucleotide + Ethanol → H+ + Acetaldehyde + Nicotinamide adenine dinucleotide - reduced in the cytosol. Alcohol dehydrogenase (ethanol) (EC 1.1.1.1), encoded by adhE or adhP.
- Acetyl phosphate + ADP → Acetate + ATP in the cytosol. Acetate kinase (EC 2.7.2.1), encoded by ackA or purT or tdcD.
- Acetate + ATP + Coenzyme A → Acetyl-CoA + Diphosphate + AMP in the cytosol. Acetyl-CoA synthetase (EC 6.2.1.1), encoded by acs.
- Acetate + ATP → Acetyl phosphate + ADP in the cytosol. Acetate kinase (EC 2.7.2.1), encoded by ackA or purT or tdcD.
- H+ + Formate → Hydrogen + CO2 in the cytosol. Formate-hydrogen lyase (EC 1.17.99.7), encoded by (fdhF and hyfI and hyfG and hyfE and hyfB and hyfC and hyfF and hyfJ and hyfH and hyfD and hyfA) or (fdhF and hycD and hycC and hycB and hycF and hycE and hycG). Closed in the default model.

Genes: mhpF, adhE, acs, adhP, pflA, pflB, tdcE, pflD, pflC, grcA, pta, eutD, ackA, purT, tdcD, eda, fdhF, hyfI, hyfG, hyfE, hyfB, hyfC, hyfF, hyfJ, hyfH, hyfD, hyfA, hycD, hycC, hycB, hycF, hycE, hycG, ldhA, ydbK, fldA, fldB